Generic genome-scale metabolic model of Homo sapiens (vttresearch/Comp2GPR): Tyrosine, Tryptophan, and Phenylalanine Metabolism
Organism: Homo sapiens
6 reactions and 6 genes.
The model file names no subsystems; reactions are grouped by the subsystem or pathway that their identifiers have in BiGG, VMH, KEGG or MetaCyc, so a group may be only a fragment of its pathway.

- AKG + phenylalanine <-> glutamate + phenylpyruvate in the cytosol. L-Phenylalanine:2-oxoglutarate aminotransferase (EC 2.6.1.1, 2.6.1.5, 2.6.1.57), encoded by GOT1 or GOT2 or TAT. Rhea 25152; KEGG R00694; MetaNetX MNXR126234.
- AKG + tyrosine -> 4-hydroxyphenylpyruvate + glutamate in the cytosol. L-tyrosine:2-oxoglutarate aminotransferase (EC 2.6.1.1, 2.6.1.5, 2.6.1.57), encoded by GOT1 or GOT2 or TAT. PMID 15865, 3207426, 4396841, 7719646, 7999802. Rhea 15093; KEGG R00734; MetaNetX MNXR105000.
- CoA + H+ + N1-acetylspermine <-> acetyl-CoA + spermine in the cytosol. diamine N-acetyltransferase (N1-acetylspermine) (EC 2.3.1.57), encoded by SAT1 or SAT2. PMID 10978316. Rhea 33099; MetaNetX MNXR190922.
- CoA + H+ + N1-acetylspermine <-> acetyl-CoA + spermine in the peroxisome. diamine N-acetyltransferase (N1-acetylspermine) (EC 2.3.1.57), encoded by SAT1 or SAT2. PMID 10978316. Rhea 33099; MetaNetX MNXR190922.
- 2-phenylacetamide + H2O -> H+ + NH3 + phenylacetate in the cytosol. 2-phenylacetamide amidohydrolase (EC 3.5.1.4), encoded by FAAH2. Rhea 64820; KEGG R02540; MetaNetX MNXR152978.
- (indol-3-yl)acetamide + H2O -> H+ + indoleacetate + NH3 in the cytosol. Indole-3-acetamide amidohydrolase (EC 3.5.1.4), encoded by FAAH2. Rhea 34371; KEGG R03096; MetaNetX MNXR154639.